One subsystem of bin77.mdl (vicru93/Community-scale-metabolic-modelling-in-AD), a genome-scale metabolic model of an organism or community that the file does not name: 48 reactions and 51 genes.
The model file names no subsystems; reactions are grouped by the subsystem or pathway that their identifiers have in BiGG, VMH, KEGG or MetaCyc, so a group may be only a fragment of its pathway.

- ATP + CMP + H+ <-> ADP + CDP in the cytosol. ATP:CMP phosphotransferase (EC 2.7.4.25, 2.7.4.14), encoded by bin77.fa_assembly.RAST.CDS.413_mRNA and bin77.fa_assembly.RAST.CDS.413.
- ATP + H+ + dCMP <-> ADP + dCDP in the cytosol. ATP:dCMP phosphotransferase (EC 2.7.4.25, 2.7.4.14), encoded by bin77.fa_assembly.RAST.CDS.413_mRNA and bin77.fa_assembly.RAST.CDS.413.
- dCTP + Cytidine <-> CMP + H+ + dCDP in the cytosol. dCTP:cytidine 5'-phosphotransferase (EC 2.7.1.48), encoded by bin77.fa_assembly.RAST.CDS.1175_mRNA and bin77.fa_assembly.RAST.CDS.1175.
- Uridine + dCTP <-> H+ + UMP + dCDP in the cytosol. dCTP:uridine 5'-phosphotransferase (EC 2.7.1.48), encoded by bin77.fa_assembly.RAST.CDS.1175_mRNA and bin77.fa_assembly.RAST.CDS.1175.
- dATP + Uridine <-> H+ + UMP + dADP in the cytosol. dATP:uridine 5'-phosphotransferase (EC 2.7.1.48), encoded by bin77.fa_assembly.RAST.CDS.1175_mRNA and bin77.fa_assembly.RAST.CDS.1175.
- H2O + UMP -> Phosphate + Uridine in the cytosol. Uridine 5'-monophosphate phosphohydrolase (EC 3.1.3.5), encoded by (bin77.fa_assembly.RAST.CDS.521_mRNA and bin77.fa_assembly.RAST.CDS.521) or (bin77.fa_assembly.RAST.CDS.193 and bin77.fa_assembly.RAST.CDS.193_mRNA) or (bin77.fa_assembly.RAST.CDS.1769 and bin77.fa_assembly.RAST.CDS.1769_mRNA).
- Uridine + TTP -> H+ + UMP + dTDP in the cytosol. dTTP:uridine 5'-phosphotransferase (EC 2.7.1.48), encoded by bin77.fa_assembly.RAST.CDS.1175_mRNA and bin77.fa_assembly.RAST.CDS.1175.
- dGTP + Uridine <-> H+ + UMP + dGDP in the cytosol. dGTP:uridine 5'-phosphotransferase (EC 2.7.1.48), encoded by bin77.fa_assembly.RAST.CDS.1175_mRNA and bin77.fa_assembly.RAST.CDS.1175.
- ATP + H+ + UMP <-> ADP + UDP in the cytosol. ATP:UMP phosphotransferase (EC 2.7.4.14, 2.7.4.22, 2.7.4.4), encoded by bin77.fa_assembly.RAST.CDS.182.
- Uridine + dUTP <-> H+ + UMP + dUDP in the cytosol. dUTP:uridine 5'-phosphotransferase (EC 2.7.1.48), encoded by bin77.fa_assembly.RAST.CDS.1175_mRNA and bin77.fa_assembly.RAST.CDS.1175.
- dUTP + Cytidine <-> CMP + H+ + dUDP in the cytosol. dUTP:cytidine 5'-phosphotransferase (EC 2.7.1.48), encoded by bin77.fa_assembly.RAST.CDS.1175_mRNA and bin77.fa_assembly.RAST.CDS.1175.
- ATP + H+ + dUMP <-> ADP + dUDP in the cytosol. ATP:dUMP phosphotransferase (EC 2.7.4.9, 2.7.4.4), encoded by bin77.fa_assembly.RAST.CDS.81_mRNA and bin77.fa_assembly.RAST.CDS.81.
- dGTP + Cytidine <-> CMP + H+ + dGDP in the cytosol. dGTP:cytidine 5'-phosphotransferase (EC 2.7.1.48), encoded by bin77.fa_assembly.RAST.CDS.1175_mRNA and bin77.fa_assembly.RAST.CDS.1175.
- ATP + H+ + dTMP <-> ADP + dTDP in the cytosol. ATP:dTMP phosphotransferase (EC 2.7.4.13, 2.7.4.12, 2.7.4.9), encoded by bin77.fa_assembly.RAST.CDS.81_mRNA and bin77.fa_assembly.RAST.CDS.81.
- ATP + dTDP -> ADP + TTP in the cytosol. ATP:dTDP phosphotransferase (EC 2.7.4.6), no gene assigned.
- TTP + Cytidine -> CMP + H+ + dTDP in the cytosol. dTTP:cytidine 5'-phosphotransferase (EC 2.7.1.48), encoded by bin77.fa_assembly.RAST.CDS.1175_mRNA and bin77.fa_assembly.RAST.CDS.1175.
- UTP + Uridine -> UDP + H+ + UMP in the cytosol. UTP:uridine 5'-phosphotransferase (EC 2.7.1.48), encoded by bin77.fa_assembly.RAST.CDS.1175_mRNA and bin77.fa_assembly.RAST.CDS.1175.
- Phosphate + Uridine <-> Uracil + Ribose 1-phosphate in the cytosol. Uridine:phosphate alpha-D-ribosyltransferase (EC 2.4.2.3, 2.4.2.2), encoded by bin77.fa_assembly.RAST.CDS.394 and bin77.fa_assembly.RAST.CDS.394_mRNA.
- Uracil + PRPP -> PPi + H+ + UMP in the cytosol. UMP:diphosphate phospho-alpha-D-ribosyltransferase (EC 2.4.2.9), encoded by bin77.fa_assembly.RAST.CDS.1088 and bin77.fa_assembly.RAST.CDS.1088_mRNA.
- Phosphate + Deoxyuridine <-> Uracil + deoxyribose-1-phosphate in the cytosol. deoxyuridine:orthophosphate 2-deoxy-D-ribosyltransferase (EC 2.4.2.23, 2.4.2.3, 2.4.2.1, 2.4.2.4), encoded by (bin77.fa_assembly.RAST.CDS.395_mRNA and bin77.fa_assembly.RAST.CDS.395) or (bin77.fa_assembly.RAST.CDS.394 and bin77.fa_assembly.RAST.CDS.394_mRNA).
- Phosphate + Thymidine <-> Thymine + deoxyribose-1-phosphate in the cytosol. thymidine:phosphate deoxy-alpha-D-ribosyltransferase (EC 2.4.2.4, 2.4.2.2), encoded by bin77.fa_assembly.RAST.CDS.394 and bin77.fa_assembly.RAST.CDS.394_mRNA.
- Phosphate + Cytidine <-> Cytosine + Ribose 1-phosphate in the cytosol. Cytidine:orthophosphate alpha-D-ribosyltransferase (EC 2.4.2.2), encoded by bin77.fa_assembly.RAST.CDS.394 and bin77.fa_assembly.RAST.CDS.394_mRNA.
- H2O + H+ + Cytosine -> NH3 + Uracil in the cytosol. Cytosine aminohydrolase (EC 3.5.4.1), encoded by bin77.fa_assembly.RAST.CDS.582 and bin77.fa_assembly.RAST.CDS.582_mRNA.
- dATP + Cytidine <-> CMP + H+ + dADP in the cytosol. dATP:cytidine 5'-phosphotransferase (EC 2.7.1.48), encoded by bin77.fa_assembly.RAST.CDS.1175_mRNA and bin77.fa_assembly.RAST.CDS.1175.
- H2O + dCMP -> Phosphate + Deoxycytidine in the cytosol. 2'-Deoxycytidine 5'-monophosphate phosphohydrolase (EC 3.1.3.5, 3.1.3.-), encoded by (bin77.fa_assembly.RAST.CDS.521_mRNA and bin77.fa_assembly.RAST.CDS.521) or (bin77.fa_assembly.RAST.CDS.193 and bin77.fa_assembly.RAST.CDS.193_mRNA) or (bin77.fa_assembly.RAST.CDS.1769 and bin77.fa_assembly.RAST.CDS.1769_mRNA).
- H2O + H+ + dCMP -> NH3 + dUMP in the cytosol. dCMP aminohydrolase (EC 3.5.4.12), encoded by bin77.fa_assembly.RAST.CDS.880 and bin77.fa_assembly.RAST.CDS.880_mRNA.
- H2O + dUMP -> Phosphate + Deoxyuridine in the cytosol. 2'-Deoxyuridine 5'-monophosphate phosphohydrolase (EC 3.1.3.5), encoded by (bin77.fa_assembly.RAST.CDS.521_mRNA and bin77.fa_assembly.RAST.CDS.521) or (bin77.fa_assembly.RAST.CDS.193 and bin77.fa_assembly.RAST.CDS.193_mRNA) or (bin77.fa_assembly.RAST.CDS.1769 and bin77.fa_assembly.RAST.CDS.1769_mRNA).
- NADPH + H+ + 5-10-Methylenetetrahydrofolate + dUMP <-> NADP + Tetrahydrofolate + dTMP in the cytosol. RXN-8850 (EC 2.1.1.148), encoded by bin77.fa_assembly.RAST.CDS.589 and bin77.fa_assembly.RAST.CDS.589_mRNA.
- H2O + dTMP -> Phosphate + Thymidine in the cytosol. Thymidylate 5'-phosphohydrolase (EC 3.1.3.35, 3.1.3.5), encoded by (bin77.fa_assembly.RAST.CDS.521_mRNA and bin77.fa_assembly.RAST.CDS.521) or (bin77.fa_assembly.RAST.CDS.193 and bin77.fa_assembly.RAST.CDS.193_mRNA) or (bin77.fa_assembly.RAST.CDS.1769 and bin77.fa_assembly.RAST.CDS.1769_mRNA).
- H2O + S-Dihydroorotate <-> H+ + N-Carbamoyl-L-aspartate in the cytosol. (S)-Dihydroorotate amidohydrolase (EC 3.5.2.3), encoded by bin77.fa_assembly.RAST.CDS.1049_mRNA and bin77.fa_assembly.RAST.CDS.1049.
- H2O + CMP -> Phosphate + Cytidine in the cytosol. Cytidine-5'-monophosphate phosphohydrolase (EC 3.1.3.91, 3.1.3.5), encoded by (bin77.fa_assembly.RAST.CDS.521_mRNA and bin77.fa_assembly.RAST.CDS.521) or (bin77.fa_assembly.RAST.CDS.193 and bin77.fa_assembly.RAST.CDS.193_mRNA) or (bin77.fa_assembly.RAST.CDS.1769 and bin77.fa_assembly.RAST.CDS.1769_mRNA).
- H2O + H+ + 5-Methylcytosine -> NH3 + Thymine in the cytosol. 5-Methylcytosine aminohydrolase (EC 3.5.4.1), encoded by bin77.fa_assembly.RAST.CDS.582 and bin77.fa_assembly.RAST.CDS.582_mRNA.
- H2O + 2 ATP + L-Glutamine + H2CO3 -> 2 ADP + Phosphate + L-Glutamate + 2 H+ + Carbamoylphosphate in the cytosol. hydrogen-carbonate:L-glutamine amido-ligase (ADP-forming, carbamate-phosphorylating) (EC 6.3.5.5), encoded by bin77.fa_assembly.RAST.CDS.991 and bin77.fa_assembly.RAST.CDS.991_mRNA and bin77.fa_assembly.RAST.CDS.990 and bin77.fa_assembly.RAST.CDS.990_mRNA.
- L-Aspartate + Carbamoylphosphate -> Phosphate + H+ + N-Carbamoyl-L-aspartate in the cytosol. Carbamoyl-phosphate:L-aspartate carbamoyltransferase (EC 2.1.3.2), no gene assigned.
- NAD + S-Dihydroorotate <-> NADH + H+ + Orotate in the cytosol. (S)-dihydroorotate:NAD+ oxidoreductase (EC 1.3.1.14, 1.3.3.2), encoded by (bin77.fa_assembly.RAST.CDS.1048_mRNA and bin77.fa_assembly.RAST.CDS.1048) or (bin77.fa_assembly.RAST.CDS.1047 and bin77.fa_assembly.RAST.CDS.1047_mRNA).
- PRPP + Orotate -> PPi + H+ + Orotidylic acid in the cytosol. Orotidine-5'-phosphate:diphosphate phospho-alpha-D-ribosyl-transferase (EC 2.4.2.10), encoded by bin77.fa_assembly.RAST.CDS.1045_mRNA and bin77.fa_assembly.RAST.CDS.1045.
- H+ + Orotidylic acid -> CO2 + UMP in the cytosol. orotidine-5'-phosphate carboxy-lyase (UMP-forming) (EC 4.1.1.23), encoded by bin77.fa_assembly.RAST.CDS.1046 and bin77.fa_assembly.RAST.CDS.1046_mRNA.
- H2O + Hydrouracil -> H+ + 3-Ureidopropanoate in the cytosol. 5,6-Dihydrouracil amidohydrolase (EC 3.5.2.2), encoded by bin77.fa_assembly.RAST.CDS.1848_mRNA and bin77.fa_assembly.RAST.CDS.1848.
- H2O + Dihydrothymine -> H+ + 3-Ureidoisobutyrate in the cytosol. 5,6-Dihydrothymine amidohydrolase (EC 3.5.2.2), encoded by bin77.fa_assembly.RAST.CDS.1848_mRNA and bin77.fa_assembly.RAST.CDS.1848.
- ATP + UDP -> ADP + UTP in the cytosol. ATP:UDP phosphotransferase (EC 2.7.4.6), no gene assigned.
- H2O + UTP -> PPi + 2 H+ + UMP in the cytosol. Uridine triphosphate pyrophosphohydrolase (EC 3.6.1.19, 3.6.1.8), encoded by bin77.fa_assembly.RAST.CDS.208_mRNA and bin77.fa_assembly.RAST.CDS.208.
- H2O + ATP + L-Glutamine + UTP -> ADP + Phosphate + L-Glutamate + CTP + 2 H+ in the cytosol. UTP:L-glutamine amido-ligase (ADP-forming) (EC 6.3.4.2), encoded by bin77.fa_assembly.RAST.CDS.781 and bin77.fa_assembly.RAST.CDS.781_mRNA.
- CTP + trdrd -> H2O + dCTP + trdox in the cytosol. 2'-Deoxyuridine 5'-triphosphate:oxydized-thioredoxin 2'-oxidoreductase (EC 1.17.4.2), encoded by bin77.fa_assembly.RAST.CDS.1531_mRNA and bin77.fa_assembly.RAST.CDS.1531.
- NADPH + H+ + trdox <-> NADP + trdrd in the cytosol. NADPH:oxidized-thioredoxin oxidoreductase (EC 1.6.4.5, 1.8.1.9), encoded by bin77.fa_assembly.RAST.CDS.593 and bin77.fa_assembly.RAST.CDS.593_mRNA.
- UTP + trdrd -> H2O + dUTP + trdox in the cytosol. 2'-Deoxyuridine 5'-triphosphate:oxydized-thioredoxin 2'-oxidoreductase (EC 1.17.4.2), encoded by bin77.fa_assembly.RAST.CDS.1531_mRNA and bin77.fa_assembly.RAST.CDS.1531.
- H2O + dUTP -> PPi + 2 H+ + dUMP in the cytosol. dUTP nucleotidohydrolase (EC 3.6.1.23, 3.6.1.19), encoded by bin77.fa_assembly.RAST.CDS.1213_mRNA and bin77.fa_assembly.RAST.CDS.1213.
- H2O + CTP -> PPi + CMP + 2 H+ in the cytosol. CTP diphosphohydrolase (diphosphate-forming) (EC 3.6.1.65, 3.6.1.8, 3.6.1.-), encoded by bin77.fa_assembly.RAST.CDS.208_mRNA and bin77.fa_assembly.RAST.CDS.208.
- ATP + NH3 + UTP -> ADP + Phosphate + CTP + 2 H+ in the cytosol. UTP:ammonia ligase(ADP-forming) (EC 6.3.4.2), encoded by bin77.fa_assembly.RAST.CDS.781 and bin77.fa_assembly.RAST.CDS.781_mRNA.

Genes: bin77.fa_assembly.RAST.CDS.413_mRNA, bin77.fa_assembly.RAST.CDS.413, bin77.fa_assembly.RAST.CDS.1175_mRNA, bin77.fa_assembly.RAST.CDS.1175, bin77.fa_assembly.RAST.CDS.521_mRNA, bin77.fa_assembly.RAST.CDS.521, bin77.fa_assembly.RAST.CDS.193, bin77.fa_assembly.RAST.CDS.193_mRNA, bin77.fa_assembly.RAST.CDS.1769, bin77.fa_assembly.RAST.CDS.1769_mRNA, bin77.fa_assembly.RAST.CDS.1531_mRNA, bin77.fa_assembly.RAST.CDS.1531, bin77.fa_assembly.RAST.CDS.1046, bin77.fa_assembly.RAST.CDS.1046_mRNA, bin77.fa_assembly.RAST.CDS.582, bin77.fa_assembly.RAST.CDS.582_mRNA, bin77.fa_assembly.RAST.CDS.880, bin77.fa_assembly.RAST.CDS.880_mRNA, bin77.fa_assembly.RAST.CDS.1045_mRNA, bin77.fa_assembly.RAST.CDS.1045, bin77.fa_assembly.RAST.CDS.1049_mRNA, bin77.fa_assembly.RAST.CDS.1049, bin77.fa_assembly.RAST.CDS.208_mRNA, bin77.fa_assembly.RAST.CDS.208, bin77.fa_assembly.RAST.CDS.394, bin77.fa_assembly.RAST.CDS.394_mRNA, bin77.fa_assembly.RAST.CDS.1088, bin77.fa_assembly.RAST.CDS.1088_mRNA, bin77.fa_assembly.RAST.CDS.781, bin77.fa_assembly.RAST.CDS.781_mRNA, bin77.fa_assembly.RAST.CDS.991, bin77.fa_assembly.RAST.CDS.991_mRNA, bin77.fa_assembly.RAST.CDS.990, bin77.fa_assembly.RAST.CDS.990_mRNA, bin77.fa_assembly.RAST.CDS.1048_mRNA, bin77.fa_assembly.RAST.CDS.1048, bin77.fa_assembly.RAST.CDS.1047, bin77.fa_assembly.RAST.CDS.1047_mRNA, bin77.fa_assembly.RAST.CDS.81_mRNA, bin77.fa_assembly.RAST.CDS.81, bin77.fa_assembly.RAST.CDS.1848_mRNA, bin77.fa_assembly.RAST.CDS.1848, bin77.fa_assembly.RAST.CDS.182, bin77.fa_assembly.RAST.CDS.395_mRNA, bin77.fa_assembly.RAST.CDS.395, bin77.fa_assembly.RAST.CDS.1213_mRNA, bin77.fa_assembly.RAST.CDS.1213, bin77.fa_assembly.RAST.CDS.593, bin77.fa_assembly.RAST.CDS.593_mRNA, bin77.fa_assembly.RAST.CDS.589, bin77.fa_assembly.RAST.CDS.589_mRNA

Subsystem: Pyrimidine metabolism